# Glycerolipid metabolism - Azotobacter vinelandii CA6
KEGG pathway avd00561
Organism: Azotobacter vinelandii CA6 (Prokaryotes > Bacteria > other Gammaproteobacteria > Azotobacter)
Genes are placed on KEGG's reference pathway by orthology. The organism may not use every step.
Class: Metabolism > Lipid metabolism

Acylglycerol degradation (module M00098, partly present)
1. Triacylglycerol => 1,2-Diacyl-sn-glycerol. Triacylglycerol + H2O <=> 1,2-Diacyl-sn-glycerol + Fatty acid (R02250, EC 3.1.1.3). Catalysed by triacylglycerol lipase: AvCA6_06840.
2. 1,2-Diacyl-sn-glycerol => 1-Acylglycerol. 1,2-Diacyl-sn-glycerol + H2O <=> 1-Acylglycerol + Fatty acid (R02687, EC 3.1.1.3). Catalysed by triacylglycerol lipase: AvCA6_06840.
3. 1-Acylglycerol => Glycerol. Reaction R01351. No gene is listed for this step.

Further reactions
* 1-Acyl-sn-glycerol 3-phosphate => Phosphatidate. Phosphatidate + CoA <=> 1-Acyl-sn-glycerol 3-phosphate + Acyl-CoA (R02241, EC 2.3.1.51). Catalysed by 1-acyl-sn-glycerol-3-phosphate acyltransferase: hdtS (AvCA6_00080).
* Glycerol => sn-Glycerol 3-phosphate. ATP + Glycerol <=> ADP + sn-Glycerol 3-phosphate (R00847, EC 2.7.1.30). Catalysed by glycerol kinase: glpK (AvCA6_45710).
* Acyl phosphate + sn-Glycerol 3-phosphate => 1-Acyl-sn-glycerol 3-phosphate. Acyl phosphate + sn-Glycerol 3-phosphate <=> 1-Acyl-sn-glycerol 3-phosphate + Orthophosphate (R12241, EC 2.3.1.275). Catalysed by acyl phosphate:glycerol-3-phosphate acyltransferase: AvCA6_46960.
* 1,2-Diacyl-sn-glycerol => Phosphatidate. ATP + 1,2-Diacyl-sn-glycerol <=> ADP + Phosphatidate (R02240, EC 2.7.1.107). Catalysed by diacylglycerol kinase (ATP): AvCA6_19800.
* Digalactosyl-diacylglycerol => 1,2-Diacyl-3-beta-D-galactosyl-sn-glycerol. Digalactosyl-diacylglycerol + H2O <=> 1,2-Diacyl-3-beta-D-galactosyl-sn-glycerol + D-Galactose (R04470, EC 3.2.1.22). Catalysed by alpha-galactosidase: melA (AvCA6_51420); alpha-galactosidase: AvCA6_51410.
* 1,2-Diacyl-sn-glycerol => 1,2-Diacyl-3-alpha-D-glucosyl-sn-glycerol. UDP-glucose + 1,2-Diacyl-sn-glycerol <=> UDP + 1,2-Diacyl-3-alpha-D-glucosyl-sn-glycerol (R10850, EC 2.4.1.337). Catalysed by 1,2-diacylglycerol 3-alpha-glucosyltransferase/glucuronosyltransferase: AvCA6_32760.
* Glycerol <=> Glycerone. Glycerol + NAD+ <=> Glycerone + NADH + H+ (R01034, EC 1.1.1.6). Catalysed by glycerol dehydrogenase: AvCA6_39990.
* Glycerone => Glycerone phosphate. Phosphoenolpyruvate + Glycerone <=> Pyruvate + Glycerone phosphate (R01012, EC 2.7.1.121). Catalysed by phosphoenolpyruvate---glycerone phosphotransferase subunit DhaK: AvCA6_22060; phosphoenolpyruvate---glycerone phosphotransferase subunit DhaL: AvCA6_22050.
* D-Glyceraldehyde <=> D-Glycerate. D-Glyceraldehyde + NAD+ + H2O <=> D-Glycerate + NADH + H+ (R01752, EC 1.2.1.3). Catalysed by aldehyde dehydrogenase (NAD+): AvCA6_18440.
* D-Glycerate => 2-Phospho-D-glycerate. D-Glycerate + ATP <=> 2-Phospho-D-glycerate + ADP (R08572, EC 2.7.1.165). Catalysed by glycerate 2-kinase: yhaD (AvCA6_43390).
* Glycerol <=> D-Glyceraldehyde. Glycerol + NADP+ <=> D-Glyceraldehyde + NADPH + H+ (R01041, EC 1.1.1.2). Catalysed by alcohol dehydrogenase (NADP+): AvCA6_32390, AvCA6_35470.
* Acyl-[acyl-carrier protein] => Acyl phosphate. Acyl-[acyl-carrier protein] + Orthophosphate <=> Acyl phosphate + Acyl-carrier protein (R12240, EC 2.3.1.274). Catalysed by phosphate acyltransferase: plsX (AvCA6_14900).
